BILE ACID SYNTHESIS in an organism or community that the file does not name
Subsystem of AUG15_reduced_model_CF_ZeLa_P6_Bio146 (LewisLabUCSD/iCHO3K), a genome-scale metabolic model of an organism or community that the file does not name. It holds 55 reactions and 43 genes.

1. GMP synthase
   atp c10h12n5o13p3 + ammonium + xanthosine 5'-phosphate → amp c10h12n5o7p + 2 proton + diphosphate + gmp c10h12n5o8p  (cytosol)
   Genes: Gmps

2. Choloyl-CoA:glycine N-choloyltransferase, EC 2.3.1.65
   choloyl-coa(4-) + taurine c2h7no3s ⇌ coenzyme a + taurocholic acid c26h45no7s  (cytosol)
   Genes: Baat

3. Cholesterol 25-Hydroxylase
   o2 + proton + nicotinamide adenine dinucleotide phosphate - reduced + chsterol c → h2o + nicotinamide adenine dinucleotide phosphate + 25-hydroxycholesterol  (endoplasmic reticulum)
   Genes: Ch25h

4. Cholest-5-ene-3beta,7alpha-diol:NAD+ 3-oxidoreductase Bile acid biosynthesis EC:1.1.1.181
   nicotinamide adenine dinucleotide phosphate + 25-hydroxycholesterol ⇌ proton + nicotinamide adenine dinucleotide phosphate - reduced + 7alpha-hydroxycholest-4-en-3-one  (endoplasmic reticulum)
   Genes: Hsd3b7

5. sterol 12-alpha-hydroxylase, EC 1.14.13.95
   o2 + proton + nicotinamide adenine dinucleotide phosphate - reduced + 7alpha-hydroxycholest-4-en-3-one → h2o + nicotinamide adenine dinucleotide phosphate + 7alpha,12alpha-dihydroxycholest-4-en-3-one  (endoplasmic reticulum)
   Genes: LOC100770995

6. Active transport
   h2o [endoplasmic reticulum] + atp c10h12n5o13p3 [endoplasmic reticulum] + 7alpha,12alpha-dihydroxycholest-4-en-3-one [endoplasmic reticulum] → proton [endoplasmic reticulum] + adp c10h12n5o10p2 [endoplasmic reticulum] + phosphate [endoplasmic reticulum] + 7alpha,12alpha-dihydroxycholest-4-en-3-one [cytosol]

7. aldo-keto reductase family 1, member D1 (delta 4-3-ketosteroid-5-beta-reductase), EC 1.3.99.6
   proton + nicotinamide adenine dinucleotide phosphate - reduced + 7alpha,12alpha-dihydroxycholest-4-en-3-one → nicotinamide adenine dinucleotide phosphate + 7alpha,12alpha-dihydroxy-5beta-cholestan-3-one  (cytosol)
   Genes: Akr1d1

8. aldo-keto reductase family 1, member C4 (chlordecone reductase; 3-alpha hydroxysteroid dehydrogenase, type I; dihydrodiol dehydrogenase 4), EC 1.1.1.50
   proton + nicotinamide adenine dinucleotide - reduced + 7alpha,12alpha-dihydroxy-5beta-cholestan-3-one → nicotinamide adenine dinucleotide + 3alpha,7alpha,12alpha-trihydroxy-5beta-cholestane  (cytosol)
   Genes: LOC100770100

9. GapFill-R04807
   proton + o2 + nicotinamide adenine dinucleotide phosphate - reduced + 3alpha,7alpha,12alpha-trihydroxy-5beta-cholestane ⇌ h2o + nicotinamide adenine dinucleotide phosphate + 5beta-Cholestane-3alpha,7alpha,12alpha,26-tetrol  (cytosol)
   Genes: LOC100751584

10. RE2625
   nicotinamide adenine dinucleotide + 5beta-Cholestane-3alpha,7alpha,12alpha,26-tetrol ⇌ proton + nicotinamide adenine dinucleotide - reduced + (25R)-3alpha,7alpha,12alpha-trihydroxy-5beta-cholestan-26-al  (cytosol)

11. Aldehyde Dehydrogenase (NAD+)
   2 proton + nicotinamide adenine dinucleotide - reduced + 3alpha,7alpha,12alpha-trihydroxy-5beta-cholestanoate ⇌ h2o + nicotinamide adenine dinucleotide + (25R)-3alpha,7alpha,12alpha-trihydroxy-5beta-cholestan-26-al  (cytosol)
   Genes: Aldh9a1 or LOC100757371

12. GapFill-R08726
   2 proton + 2 o2 + 2 nicotinamide adenine dinucleotide phosphate - reduced + 27-hydroxycholesterol ⇌ 3 h2o + 2 nicotinamide adenine dinucleotide phosphate + 3beta-hydroxy-5-cholestene-27-oate  (cytosol)
   Genes: LOC100751584

13. RE1830
   h2o + nicotinamide adenine dinucleotide phosphate + 3beta-hydroxy-5-cholestenal ⇌ 2 proton + nicotinamide adenine dinucleotide phosphate - reduced + 3beta-hydroxy-5-cholestene-27-oate  (cytosol)

14. Alpha-Methylacyl Coenzyme A Racemase
   (25r)-3alpha,7alpha,12alpha-trihydroxy-5beta-cholestan-26-oyl coenzyme a → (25s)-3alpha,7alpha,12alpha-trihydroxy-5beta-cholestan-26-oyl coenzyme a  (mitochondrion)
   Genes: LOC100758278

15. Acyl Coenzyme A Oxidase
   o2 + (25s)-3alpha,7alpha,12alpha-trihydroxy-5beta-cholestan-26-oyl coenzyme a → hydrogen peroxide + 3alpha,7alpha,12alpha-trihydroxy-5beta-cholest-24-enoyl coenzyme a  (mitochondrion)
   Genes: Acox3 or Acox1

16. Propanoyl Coenzyme A C-Acyltransferase
   coenzyme a + 3a,7a,12a-trihydroxy-5b-24-oxocholestanoyl coenzyme a → propanoyl-coa + choloyl-coa(4-)  (mitochondrion)
   Genes: LOC100754813 or Scp2 or Myo5b

17. RE1834
   h2o + choloyl-coa(4-) ⇌ coenzyme a + proton + cholate c  (mitochondrion)
   Genes: LOC100772859 or Acot7

18. RE2649
   h2o + propanoyl-coa → coenzyme a + proton + propionate (n-c3:0)  (mitochondrion)
   Genes: LOC100753522 or Acot7

19. 5-beta-cholestane-3-alpha,7-alpha,12-alpha-triol 27-hydroxylase
   nicotinamide adenine dinucleotide phosphate + 5beta-Cholestane-3alpha,7alpha,12alpha,26-tetrol → proton + nicotinamide adenine dinucleotide phosphate - reduced + 3alpha,7alpha,12alpha-trihydroxy-5beta-cholestan-26-al  (mitochondrion)
   Genes: LOC100751584 and Fdx1 and Fdxr

20. 5-beta-cholestane-3-alpha,7-alpha,12-alpha-triol 27-hydroxylase, EC 1.14.13.15
   h2o + nicotinamide adenine dinucleotide phosphate + 3alpha,7alpha,12alpha-trihydroxy-5beta-cholestan-26-al ⇌ 2 proton + nicotinamide adenine dinucleotide phosphate - reduced + 3alpha,7alpha,12alpha-trihydroxy-5beta-cholestanoate  (mitochondrion)
   Genes: LOC100751584 and Fdx1 and Fdxr

21. RE2626M
   5 proton + 3 o2 + 6 reduced + (25R)-3alpha,7alpha,12alpha-trihydroxy-5beta-cholestan-26-al ⇌ 4 h2o + 3alpha,7alpha,12alpha-trihydroxy-5beta-cholestanoate + 6 oxidized  (mitochondrion)
   Genes: LOC100751584

22. RE1804M
   5 proton [cytosol] + 3 o2 [cytosol] + 3alpha,7alpha,26-trihydroxy-5beta-cholestane [mitochondrion] + 6 reduced [cytosol] ⇌ 4 h2o [mitochondrion] + 6 oxidized [mitochondrion] + 3alpha,7alpha-dihydroxy-5beta-cholestan-26-al [mitochondrion]
   Genes: LOC100751584

23. RE2625M
   5 proton [cytosol] + 3 o2 [cytosol] + 6 reduced [cytosol] + 5beta-Cholestane-3alpha,7alpha,12alpha,26-tetrol [mitochondrion] ⇌ 4 h2o [mitochondrion] + 6 oxidized [mitochondrion] + (25R)-3alpha,7alpha,12alpha-trihydroxy-5beta-cholestan-26-al [mitochondrion]
   Genes: LOC100751584

24. RE1807
   h2o + nicotinamide adenine dinucleotide phosphate + 3alpha,7alpha-dihydroxy-5beta-cholestan-26-al ⇌ 2 proton + nicotinamide adenine dinucleotide phosphate - reduced + 3alpha,7alpha-dihydroxy-5beta-cholestanate  (mitochondrion)
   Genes: LOC100751584 and Fdx1 and Fdxr

25. Aldehyde Dehydrogenase (NAD+)
   2 proton + nicotinamide adenine dinucleotide - reduced + 3alpha,7alpha,12alpha-trihydroxy-5beta-cholestanoate → h2o + nicotinamide adenine dinucleotide + (25R)-3alpha,7alpha,12alpha-trihydroxy-5beta-cholestan-26-al  (mitochondrion)
   Genes: Aldh2 or Aldh1b1 or Aldh7a1

26. 5-beta-cytochrome P450, family 27, subfamily A, polypeptide 1, EC 1.14.13.15
   proton + o2 + nicotinamide adenine dinucleotide phosphate - reduced + 3alpha,7alpha-dihydroxy-5beta-cholestane → h2o + nicotinamide adenine dinucleotide phosphate + 3alpha,7alpha,26-trihydroxy-5beta-cholestane  (mitochondrion)
   Genes: LOC100751584 and Fdx1 and Fdxr

27. cytochrome P450, family 7, subfamily A, polypeptide 1, EC 1.14.13.17
   o2 + proton + nicotinamide adenine dinucleotide phosphate - reduced + chsterol c → h2o + nicotinamide adenine dinucleotide phosphate + 7 alpha-hydroxycholesterol  (endoplasmic reticulum)
   Genes: Cyp7a1

28. RE1796, EC 1.1.1.181
   nicotinamide adenine dinucleotide + 7 alpha-hydroxycholesterol → proton + nicotinamide adenine dinucleotide - reduced + 7alpha-hydroxycholest-4-en-3-one  (endoplasmic reticulum)
   Genes: Hsd3b7

29. hydroxy-delta-5-steroid dehydrogenase, 3 beta- and steroid delta-isomerase 7, EC 1.1.1.181
   nicotinamide adenine dinucleotide phosphate + 7 alpha-hydroxycholesterol → proton + nicotinamide adenine dinucleotide phosphate - reduced + 7alpha-hydroxycholest-4-en-3-one  (endoplasmic reticulum)
   Genes: Hsd3b7

30. alcohol dehydrogenase Bile acid biosynthesis EC:1.1.1.1
   nicotinamide adenine dinucleotide + 3alpha,7alpha,26-trihydroxy-5beta-cholestane ⇌ proton + nicotinamide adenine dinucleotide - reduced + 3alpha,7alpha-dihydroxy-5beta-cholestan-26-al  (cytosol)
   Genes: LOC100767061 or Adh7 or Adh5

31. 3Alpha, 7Alpha-Dihydroxy-5Beta-Cholestan-26-Al:NAD+ Oxidoreductase Bile Acid Biosynthesis
   h2o + nicotinamide adenine dinucleotide + 3alpha,7alpha-dihydroxy-5beta-cholestan-26-al ⇌ 2 proton + nicotinamide adenine dinucleotide - reduced + 3alpha,7alpha-dihydroxy-5beta-cholestanate  (cytosol)
   Genes: LOC100757658 or Aldh2 or Aldh1b1 or Aldh9a1 or Aldh7a1

32. RE1796
   nicotinamide adenine dinucleotide + 20-hydroxycholesterol ⇌ proton + nicotinamide adenine dinucleotide - reduced + 7alpha-hydroxycholest-4-en-3-one  (mitochondrion)
   Genes: LOC100770922

33. RE1810
   2 nicotinamide adenine dinucleotide phosphate + 3alpha,7alpha-dihydroxy-5beta-cholestane ⇌ 2 proton + 2 nicotinamide adenine dinucleotide phosphate - reduced + 7alpha-hydroxycholest-4-en-3-one  (mitochondrion)

34. RE1827
   nicotinamide adenine dinucleotide phosphate + 27-hydroxycholesterol ⇌ proton + nicotinamide adenine dinucleotide phosphate - reduced + 3beta-hydroxy-5-cholestenal  (cytosol)

35. Palmitoyl Coenzyme A Hydrolase
   h2o + propanoyl-coa ⇌ proton + coenzyme a + propionate (n-c3:0)  (cytosol)
   Genes: LOC100753259 or LOC100753824 or Acot7 or Baat or LOC100756541 or Them5 or Them4 or LOC100772859 or LOC100773433 or LOC118238884

36. Very-long-chain-fatty-acid-CoA ligase, EC 6.2.1.7
   coenzyme a + atp c10h12n5o13p3 + 3alpha,7alpha,12alpha-trihydroxy-5beta-cholestanoate → diphosphate + amp c10h12n5o7p + 3alpha,7alpha,12alpha-trihydroxy-5beta-cholestanoyl-coa  (peroxisome)
   Genes: Slc27a2

37. alpha-methylacyl-CoA racemase
   3alpha,7alpha,12alpha-trihydroxy-5beta-cholestanoyl-coa → 3alpha,7alpha,12alpha-trihydroxy-5beta-cholestanoyl-coa(s)  (peroxisome)
   Genes: LOC100758278

38. acyl-Coenzyme A oxidase 2, branched chain
   o2 + flavin adenine dinucleotide reduced + 3alpha,7alpha,12alpha-trihydroxy-5beta-cholestanoyl-coa(s) → 2 h2o + flavin adenine dinucleotide oxidized + 3alpha,7alpha,12alpha-trihydroxy-5beta-cholest-24-enoyl-coa  (peroxisome)
   Genes: Acox2

39. (24R,25R)-3alpha,7alpha,12alpha,24-tetrahydroxy-5beta-cholestanoyl- CoA hydro-lyase
   h2o + 3alpha,7alpha,12alpha-trihydroxy-5beta-cholest-24-enoyl-coa → 3alpha,7alpha,12alpha,24-tetrahydroxy-5beta-cholestanoyl-coa  (peroxisome)
   Genes: Hsd17b4

40. hydroxysteroid (17-beta) dehydrogenase 4
   nicotinamide adenine dinucleotide + 3alpha,7alpha,12alpha,24-tetrahydroxy-5beta-cholestanoyl-coa → proton + nicotinamide adenine dinucleotide - reduced + 3alpha,7alpha,12alpha-trihydroxy-5beta-24-oxocholestanoyl-coa  (peroxisome)
   Genes: Hsd17b4

41. peroxisomal thiolase 2, EC 2.3.1.176
   coenzyme a + 3alpha,7alpha,12alpha-trihydroxy-5beta-24-oxocholestanoyl-coa → choloyl-coa(4-) + propanoyl-coa  (peroxisome)
   Genes: Scp2

42. bile acid Coenzyme A: amino acid N-acyltransferase, EC 2.3.1.65
   taurine c2h7no3s + choloyl-coa(4-) → coenzyme a + taurocholic acid c26h45no7s  (peroxisome)
   Genes: Baat

43. Propanoyl Coenzyme A:Acetyl Coenzyme A C-Acyltransferase Bile Acid Biosynthesis
   4 proton + chenodeoxycholoyl coenzyme a + propanoyl-coa → h2o + coenzyme a + 3alpha,7alpha-dihydroxy-5beta-cholestanoyl-coa  (peroxisome)
   Genes: (Acaa2 and Hadhb) or (Hadhb and LOC100754813)

44. alpha-methylacyl-CoA oxidase
   0.5 o2 + 3alpha,7alpha-dihydroxy-5beta-cholestanoyl-coa → h2o + 3alpha,7alpha-dihydroxy-5beta-cholest-24-enoyl-coa  (peroxisome)
   Genes: Acox2 or LOC100758278

45. 3Alpha, 7Alpha, 12Alpha-Trihydroxy-5Beta-Cholest-24-Enoyl Coenzyme A Hydratase
   h2o + 3alpha,7alpha-dihydroxy-5beta-cholest-24-enoyl-coa → 3alpha,7alpha,24-trihydroxy-5beta-cholestanoyl-coa  (peroxisome)
   Genes: Hsd17b4

46. Hydroxysteroid (17-Beta) Dehydrogenase 4
   o2 + 2 proton + 2 nicotinamide adenine dinucleotide phosphate - reduced + 3alpha,7alpha,24-trihydroxy-5beta-cholestanoyl-coa → 3 h2o + 2 nicotinamide adenine dinucleotide phosphate + 3alpha,7alpha-dihydroxy-5beta-cholest-24-enoyl-coa  (peroxisome)
   Genes: Hsd17b4

47. hydroxysteroid (17-beta) dehydrogenase 4
   h2o + nicotinamide adenine dinucleotide phosphate + 3alpha,7alpha-dihydroxy-5beta-cholest-24-enoyl-coa → proton + nicotinamide adenine dinucleotide phosphate - reduced + 3alpha,7alpha-dihydroxy-5beta-24-oxocholestanoyl-coa  (peroxisome)
   Genes: Hsd17b4

48. peroxisomal thiolase 2
   coenzyme a + 3alpha,7alpha-dihydroxy-5beta-24-oxocholestanoyl-coa → chenodeoxycholoyl coenzyme a + propanoyl-coa  (peroxisome)
   Genes: Scp2

49. 3Alpha, 7Alpha, 12Alpha-Trihydroxy-5Beta-Cholest-24-Enoyl Coenzyme A Hydratase
   nicotinamide adenine dinucleotide + 3alpha,7alpha,24-trihydroxy-5beta-cholestanoyl-coa → proton + nicotinamide adenine dinucleotide - reduced + 3alpha,7alpha-dihydroxy-24-oxo-5beta-cholestanoyl coenzyme a  (peroxisome)
   Genes: Hsd17b4

50. Propanoyl Coenzyme A C-Acyltransferase
   coenzyme a + 3alpha,7alpha-dihydroxy-24-oxo-5beta-cholestanoyl coenzyme a → chenodeoxycholoyl coenzyme a + propanoyl-coa  (peroxisome)
   Genes: LOC100754813 or Scp2 or Myo5b

51. Alpha-Methylacyl Coenzyme A Racemase
   3alpha,7alpha-dihydroxy-5beta-cholestanoyl-coa ⇌ 25(s)dhca coenzyme a  (peroxisome)
   Genes: LOC100758278

52. 3Alpha, 7Alpha, 12Alpha-Trihydroxy-5Beta-Cholestanoyl Coenzyme A 24-Hydroxylase
   o2 + 25(s)dhca coenzyme a → hydrogen peroxide + 3alpha,7alpha-dihydroxy-5beta-cholest-24-enoyl-coa  (peroxisome)
   Genes: Acox2

53. Propionyl Coenzyme A C2-Trimethyltridecanoyltransferase
   o2 + coenzyme a + 3alpha,7alpha-dihydroxy-5beta-cholestanoyl-coa → h2o + chenodeoxycholoyl coenzyme a + propanoyl-coa  (peroxisome)
   Genes: Scp2

54. hydroxysteroid (17-beta) dehydrogenase 4
   h2o + nicotinamide adenine dinucleotide phosphate + 3alpha,7alpha,12alpha-trihydroxy-5beta-cholest-24-enoyl-coa → proton + nicotinamide adenine dinucleotide phosphate - reduced + 3alpha,7alpha,12alpha-trihydroxy-5beta-24-oxocholestanoyl-coa  (peroxisome)
   Genes: Hsd17b4

55. acyl-Coenzyme A dehydrogenase family, member 9 Bile acid biosynthesis EC:1.3.3.6
   o2 + 3alpha,7alpha,12alpha-trihydroxy-5beta-cholestanoyl-coa → hydrogen peroxide + 3alpha,7alpha,12alpha-trihydroxy-5beta-cholest-24-enoyl-coa  (peroxisome)
   Genes: Acad9

Genes: Gmps, Baat, Hsd17b4, Acox2, LOC100770100, Akr1d1, LOC100758278, Ch25h, LOC100751584, Acox3, Acox1, LOC100754813, Scp2, Myo5b, Hsd3b7, Fdx1, Fdxr, Cyp7a1, LOC100770995, LOC100757658, Aldh2, Aldh1b1, Aldh9a1, Aldh7a1, Acaa2, Hadhb, Acad9, LOC100767061, Adh7, Adh5, LOC100770922, LOC100772859, Acot7, LOC100753259, LOC100753824, LOC100756541, Them5, Them4, LOC100773433, LOC118238884, LOC100753522, LOC100757371, Slc27a2